# Nucleotide metabolism - Streptococcus pneumoniae CGSP14 (serotype 14)
KEGG pathway spw01232
Organism: Streptococcus pneumoniae CGSP14 (serotype 14) (Prokaryotes > Bacteria > Bacilli > Streptococcus)
The steps and any description are KEGG's general ones. This genome's genes are matched to them by orthology.
Class: Pathway map

Deoxyribonucleotide biosynthesis, ADP/GDP/CDP/UDP => dATP/dGTP/dCTP/dUTP (module M00053, complete in this genome):
1) ADP => dADP. dADP + Thioredoxin disulfide + H2O <=> Thioredoxin + ADP (R02017, EC 1.17.4.1). Catalysed by ribonucleoside-diphosphate reductase alpha chain: nrdE (SPCG_1118); ribonucleoside-diphosphate reductase beta chain: nrdF (SPCG_1117).
2) dADP <=> dATP. ATP + dADP <=> ADP + dATP (R01137, EC 2.7.4.6). Catalysed by nucleoside-diphosphate kinase: ndk (SPCG_1923).
3) New starting compound: GDP => dGDP. dGDP + Thioredoxin disulfide + H2O <=> GDP + Thioredoxin (R02019, EC 1.17.4.1). Catalysed by ribonucleoside-diphosphate reductase alpha chain: nrdE; ribonucleoside-diphosphate reductase beta chain: nrdF.
4) dGDP <=> dGTP. ATP + dGDP <=> ADP + dGTP (R01857, EC 2.7.4.6). Catalysed by nucleoside-diphosphate kinase: ndk.
5) New starting compound: CDP => dCDP. dCDP + Thioredoxin disulfide + H2O <=> Thioredoxin + CDP (R02024, EC 1.17.4.1). Catalysed by ribonucleoside-diphosphate reductase alpha chain: nrdE; ribonucleoside-diphosphate reductase beta chain: nrdF.
6) dCDP <=> dCTP. ATP + dCDP <=> ADP + dCTP (R02326, EC 2.7.4.6). Catalysed by nucleoside-diphosphate kinase: ndk.
7) New starting compound: UDP <=> dUDP. dUDP + Thioredoxin disulfide + H2O <=> Thioredoxin + UDP (R02018, EC 1.17.4.1). Catalysed by ribonucleoside-diphosphate reductase alpha chain: nrdE; ribonucleoside-diphosphate reductase beta chain: nrdF.
8) dUDP <=> dUTP. ATP + dUDP <=> ADP + dUTP (R02331, EC 2.7.4.6). Catalysed by nucleoside-diphosphate kinase: ndk.

Pyrimidine deoxyribonucleotide biosynthesis, UDP => dTTP (module M00938, complete in this genome):
1) UDP <=> dUDP. Reaction R02018 (nrdE, nrdF), as in step 7 of module M00053.
2) dUDP <=> dUTP. Reaction R02331 (ndk), as in step 8 of module M00053.
3) dUTP => dUMP. dUTP + H2O <=> dUMP + Diphosphate (R02100, EC 3.6.1.23). Catalysed by dUTP diphosphatase: dut (SPCG_0021).
4) dUMP => dTMP. dUMP + 5,10-Methylenetetrahydrofolate <=> Dihydrofolate + dTMP (R02101, EC 2.1.1.45). Catalysed by thymidylate synthase: thyA (SPCG_0625).
5) dTMP => dTDP. ATP + dTMP <=> ADP + dTDP (R02094, EC 2.7.4.9). Catalysed by dTMP kinase: tmk (SPCG_0909).
6) dTDP <=> dTTP. ATP + dTDP <=> ADP + dTTP (R02093, EC 2.7.4.6). Catalysed by nucleoside-diphosphate kinase: ndk.

Guanine ribonucleotide biosynthesis, IMP => GDP,GTP (module M00050, complete in this genome):
1) IMP => Xanthosine 5'-phosphate. IMP + NAD+ + H2O <=> Xanthosine 5'-phosphate + NADH + H+ (R01130, EC 1.1.1.205). Catalysed by IMP dehydrogenase: imdH (SPCG_2194).
2) Xanthosine 5'-phosphate => GMP. ATP + Xanthosine 5'-phosphate + Ammonia <=> AMP + Diphosphate + GMP (R01230, EC 6.3.5.2). Catalysed by GMP synthase (glutamine-hydrolysing): SPCG_1433. Alternatively: ATP + Xanthosine 5'-phosphate + L-Glutamine + H2O <=> AMP + Diphosphate + GMP + L-Glutamate (R01231, EC 6.3.5.2). Catalysed by GMP synthase (glutamine-hydrolysing): SPCG_1433.
3) GMP <=> GDP. ATP + GMP <=> ADP + GDP (R00332, EC 2.7.4.8). Catalysed by guanylate kinase: gmk (SPCG_1712).
4) GDP <=> GTP. ATP + GDP <=> ADP + GTP (R00330, EC 2.7.4.6). Catalysed by nucleoside-diphosphate kinase: ndk.

Pyrimidine ribonucleotide biosynthesis, UMP => UDP/UTP,CDP/CTP (module M00052, complete in this genome):
1) UMP <=> UDP. ATP + UMP <=> ADP + UDP (R00158, EC 2.7.4.22). Catalysed by uridylate kinase: pyrH (SPCG_0918).
2) UDP <=> UTP. ATP + UDP <=> ADP + UTP (R00156, EC 2.7.4.6). Catalysed by nucleoside-diphosphate kinase: ndk.
3) UTP => CTP. ATP + UTP + Ammonia <=> ADP + Orthophosphate + CTP (R00571, EC 6.3.4.2). Catalysed by CTP synthase: pyrG (SPCG_0473). Alternatively: ATP + UTP + L-Glutamine + H2O <=> ADP + Orthophosphate + CTP + L-Glutamate (R00573, EC 6.3.4.2). Catalysed by CTP synthase: pyrG.
4) CTP <=> CDP. ATP + CDP <=> ADP + CTP (R00570, EC 2.7.4.6). Catalysed by nucleoside-diphosphate kinase: ndk.

Adenine ribonucleotide biosynthesis, IMP => ADP,ATP (module M00049, complete in this genome):
1) IMP => N6-(1,2-Dicarboxyethyl)-AMP. GTP + IMP + L-Aspartate <=> GDP + Orthophosphate + N6-(1,2-Dicarboxyethyl)-AMP (R01135, EC 6.3.4.4). Catalysed by adenylosuccinate synthase: purA (SPCG_0019).
2) N6-(1,2-Dicarboxyethyl)-AMP => AMP. N6-(1,2-Dicarboxyethyl)-AMP <=> Fumarate + AMP (R01083, EC 4.3.2.2). Catalysed by adenylosuccinate lyase: purB (SPCG_0058).
3) AMP <=> ADP. ATP + AMP <=> 2 ADP (R00127, EC 2.7.4.3). Catalysed by adenylate kinase: adk (SPCG_0239).
4) ADP <=> ATP. ATP + NDP <=> ADP + Nucleoside triphosphate (R00331, EC 2.7.4.6). Catalysed by nucleoside-diphosphate kinase: ndk.

Further reactions:
* Inosine <=> Hypoxanthine. Inosine + Orthophosphate <=> Hypoxanthine + alpha-D-Ribose 1-phosphate (R01863, EC 2.4.2.1). Catalysed by purine-nucleoside phosphorylase: pnp (SPCG_0774); purine-nucleoside phosphorylase: deoD (SPCG_0778).
* Guanosine <=> Guanine. Guanosine + Orthophosphate <=> Guanine + alpha-D-Ribose 1-phosphate (R02147, EC 2.4.2.1). Catalysed by purine-nucleoside phosphorylase: pnp; purine-nucleoside phosphorylase: deoD.
* Adenine <=> AMP. AMP + Diphosphate <=> Adenine + 5-Phospho-alpha-D-ribose 1-diphosphate (R00190, EC 2.4.2.7). Catalysed by adenine phosphoribosyltransferase: apt (SPCG_1563).
* Hypoxanthine => IMP. IMP + Diphosphate <=> Hypoxanthine + 5-Phospho-alpha-D-ribose 1-diphosphate (R01132, EC 2.4.2.8). Catalysed by hypoxanthine phosphoribosyltransferase: hgt (SPCG_0011).
* GMP => IMP. IMP + Ammonia + NADP+ <=> GMP + NADPH + H+ (R01134, EC 1.7.1.7). Catalysed by GMP reductase: guaC (SPCG_1054).
* Deoxyguanosine <=> Guanine. Deoxyguanosine + Orthophosphate <=> Guanine + 2-Deoxy-D-ribose 1-phosphate (R01969, EC 2.4.2.1). Catalysed by purine-nucleoside phosphorylase: pnp; purine-nucleoside phosphorylase: deoD.
* Guanine => GMP. GMP + Diphosphate <=> Guanine + 5-Phospho-alpha-D-ribose 1-diphosphate (R01229, EC 2.4.2.22, 2.4.2.8). Catalysed by hypoxanthine phosphoribosyltransferase: hgt; xanthine phosphoribosyltransferase: xpt (SPCG_1821).
* dGMP <=> dGDP. ATP + dGMP <=> ADP + dGDP (R02090, EC 2.7.4.8). Catalysed by guanylate kinase: gmk.
* Uracil => UMP. UMP + Diphosphate <=> Uracil + 5-Phospho-alpha-D-ribose 1-diphosphate (R00966, EC 2.4.2.9). Catalysed by uracil phosphoribosyltransferase: SPCG_0695; pyrimidine operon attenuation protein / uracil phosphoribosyltransferase: pyrR (SPCG_1242).
* UMP => Uridine. UMP + H2O <=> Uridine + Orthophosphate (R00963, EC 3.1.3.-). Catalysed by pyrimidine 5'-nucleotidase: SPCG_1126.
* Uridine => UMP. ATP + Uridine <=> ADP + UMP (R00964, EC 2.7.1.48). Catalysed by uridine kinase: SPCG_0216, udK (SPCG_1092).
* Uridine => UMP. GTP + Uridine <=> GDP + UMP (R00968, EC 2.7.1.48). Catalysed by uridine kinase: SPCG_0216, udK.
* Uridine <=> Uracil. Uridine + Orthophosphate <=> Uracil + alpha-D-Ribose 1-phosphate (R01876, EC 2.4.2.2). Catalysed by pyrimidine-nucleoside phosphorylase: pdp (SPCG_0784).
* CMP => Cytidine. CMP + H2O <=> Cytidine + Orthophosphate (R00511, EC 3.1.3.-). Catalysed by pyrimidine 5'-nucleotidase: SPCG_1126.
* Cytidine => CMP. ATP + Cytidine <=> ADP + CMP (R00513, EC 2.7.1.48). Catalysed by uridine kinase: SPCG_0216, udK.
* CMP <=> CDP. ATP + CMP <=> ADP + CDP (R00512, EC 2.7.4.25). Catalysed by CMP/dCMP kinase: cmk (SPCG_1583).
* Cytidine => CMP. GTP + Cytidine <=> GDP + CMP (R00517, EC 2.7.1.48). Catalysed by uridine kinase: SPCG_0216, udK.
* Cytidine => Uridine. Cytidine + H2O <=> Uridine + Ammonia (R01878, EC 3.5.4.5). Catalysed by cytidine deaminase: cdd (SPCG_0786).
* Cytidine <=> Cytosine. Cytidine + Orthophosphate <=> Cytosine + alpha-D-Ribose 1-phosphate (R02296, EC 2.4.2.2). Catalysed by pyrimidine-nucleoside phosphorylase: pdp.
* dCMP => dUMP. dCMP + H2O <=> dUMP + Ammonia (R01663, EC 3.5.4.12). Catalysed by dCMP deaminase: SPCG_0694.
* dUMP => dUDP. ATP + dUMP <=> ADP + dUDP (R02098, EC 2.7.4.9). Catalysed by dTMP kinase: tmk.
* dUMP => Deoxyuridine. dUMP + H2O <=> Deoxyuridine + Orthophosphate (R02102, EC 3.1.3.-). Catalysed by pyrimidine 5'-nucleotidase: SPCG_1126.
* Deoxyuridine => dUMP. ATP + Deoxyuridine <=> ADP + dUMP (R02099, EC 2.7.1.21). Catalysed by thymidine kinase: tdk (SPCG_0997).
* dCMP => Deoxycytidine. dCMP + H2O <=> Deoxycytidine + Orthophosphate (R01664, EC 3.1.3.-). Catalysed by pyrimidine 5'-nucleotidase: SPCG_1126.
* dCMP <=> dCDP. ATP + dCMP <=> ADP + dCDP (R01665, EC 2.7.4.25). Catalysed by CMP/dCMP kinase: cmk.
* Deoxycytidine => Deoxyuridine. Deoxycytidine + H2O <=> Deoxyuridine + Ammonia (R02485, EC 3.5.4.5). Catalysed by cytidine deaminase: cdd.
* dTMP => Thymidine. dTMP + H2O <=> Thymidine + Orthophosphate (R01569, EC 3.1.3.-). Catalysed by pyrimidine 5'-nucleotidase: SPCG_1126.
* Thymidine => dTMP. ATP + Thymidine <=> ADP + dTMP (R01567, EC 2.7.1.21). Catalysed by thymidine kinase: tdk.
* Thymidine <=> Thymine. Thymidine + Orthophosphate <=> Thymine + 2-Deoxy-D-ribose 1-phosphate (R01570, EC 2.4.2.2). Catalysed by pyrimidine-nucleoside phosphorylase: pdp.
* Adenosine <=> Adenine. Adenosine + Orthophosphate <=> Adenine + alpha-D-Ribose 1-phosphate (R01561, EC 2.4.2.1). Catalysed by purine-nucleoside phosphorylase: pnp; purine-nucleoside phosphorylase: deoD.
* Xanthine => Xanthosine 5'-phosphate. Xanthosine 5'-phosphate + Diphosphate <=> Xanthine + 5-Phospho-alpha-D-ribose 1-diphosphate (R02142, EC 2.4.2.22, 2.4.2.8). Catalysed by hypoxanthine phosphoribosyltransferase: hgt; xanthine phosphoribosyltransferase: xpt.
* Xanthosine <=> Xanthine. Xanthosine + Orthophosphate <=> Xanthine + alpha-D-Ribose 1-phosphate (R02297, EC 2.4.2.1). Catalysed by purine-nucleoside phosphorylase: pnp; purine-nucleoside phosphorylase: deoD.
* ATP => dATP. ATP + Formate <=> dATP + CO2 + H2O (R11634, EC 1.1.98.6). Catalysed by ribonucleoside-triphosphate reductase (formate): SPCG_0212.
* GTP => dGTP. GTP + Formate <=> dGTP + CO2 + H2O (R11633, EC 1.1.98.6). Catalysed by ribonucleoside-triphosphate reductase (formate): SPCG_0212.
* UTP => dUTP. UTP + Formate <=> dUTP + CO2 + H2O (R11635, EC 1.1.98.6). Catalysed by ribonucleoside-triphosphate reductase (formate): SPCG_0212.
* CTP => dCTP. CTP + Formate <=> dCTP + CO2 + H2O (R11636, EC 1.1.98.6). Catalysed by ribonucleoside-triphosphate reductase (formate): SPCG_0212.
* XTP => Xanthosine 5'-phosphate. XTP + H2O <=> Xanthosine 5'-phosphate + Diphosphate (R02720, EC 3.6.1.66). Catalysed by XTP/dITP diphosphohydrolase: SPCG_1853.
* dIDP <=> dITP. ATP + dIDP <=> ADP + dITP (R03530, EC 2.7.4.6). Catalysed by nucleoside-diphosphate kinase: ndk.
* dITP => 2'-Deoxyinosine 5'-phosphate. dITP + H2O <=> 2'-Deoxyinosine 5'-phosphate + Diphosphate (R03531, EC 3.6.1.66). Catalysed by XTP/dITP diphosphohydrolase: SPCG_1853.
* Deoxyinosine <=> Hypoxanthine. Deoxyinosine + Orthophosphate <=> Hypoxanthine + 2-Deoxy-D-ribose 1-phosphate (R02748, EC 2.4.2.1). Catalysed by purine-nucleoside phosphorylase: pnp; purine-nucleoside phosphorylase: deoD.
* IDP <=> ITP. ATP + IDP <=> ADP + ITP (R00722, EC 2.7.4.6). Catalysed by nucleoside-diphosphate kinase: ndk.
* dAMP <=> dADP. ATP + dAMP <=> ADP + dADP (R01547, EC 2.7.4.3). Catalysed by adenylate kinase: adk.
* Deoxyadenosine <=> Adenine. Deoxyadenosine + Orthophosphate <=> Adenine + 2-Deoxy-D-ribose 1-phosphate (R02557, EC 2.4.2.1). Catalysed by purine-nucleoside phosphorylase: pnp; purine-nucleoside phosphorylase: deoD.

Modules complete in this genome:
* Adenine ribonucleotide biosynthesis, IMP => ADP,ATP (M00049)
* Guanine ribonucleotide biosynthesis, IMP => GDP,GTP (M00050)
* Pyrimidine ribonucleotide biosynthesis, UMP => UDP/UTP,CDP/CTP (M00052)
* Deoxyribonucleotide biosynthesis, ADP/GDP/CDP/UDP => dATP/dGTP/dCTP/dUTP (M00053)
* Pyrimidine deoxyribonucleotide biosynthesis, UDP => dTTP (M00938)
